# Biotin metabolism - Streptomyces sp. BRB040
KEGG pathway stbr00780
Organism: Streptomyces sp. BRB040 (Prokaryotes > Bacteria > Actinomycetota > Streptomyces)
The steps and any description are KEGG's general ones. This genome's genes are matched to them by orthology.
Only part of this genome's gene assignments is listed here.
Class: Metabolism > Metabolism of cofactors and vitamins

Biotin (vitamin H or vitamin B7) is the essential cofactor of biotin-dependent carboxylases, such as pyruvate carboxylase and acetyl-CoA carboxylase. Mammals cannot synthesize biotin, while in bacteria, fungi, and plants it is synthesized from pimelate thioester through different pathways. In E. coli and many organisms, pimelate thioester is derived from malonyl-ACP. The pathway starts with the methylation to malonyl-ACP methyl ester, followed by the fatty acid chain elongation cycle to form pimeloyl-ACP methyl ester, which is then demethylated to form pimeloyl-ACP. Pimeloyl-ACP is converted to biotin through the final four steps in the biotin bicyclic ring assembly, which are conserved among biotin-producing organisms. In B. subtilis, biotin is derived from pimeloyl-ACP formed by oxidative cleavage of long-chain acyl-ACPs. Some bacteria synthesize biotin from pimeloyl-CoA derived from pimelate. Biotin is covalently attached to biotin-dependent carboxylase by biotin protein ligase, also known as holocarboxylase synthase in mammals, to form an active holocarboxylase. After degradation of the biotinylated carboxylase into biocytin, it is further degraded by biotinidase to release free biotin, which is recycled in holocarboxylase synthesis. Biotin is catabolized by beta-oxidation of the valeric acid side chain or oxidation of sulfur in the heterocyclic ring.

Biotin biosynthesis, pimeloyl-ACP/CoA => biotin (module M00123, complete in this genome)
1) Pimeloyl-[acyl-carrier protein] => 8-Amino-7-oxononanoate. Reaction R10124.
2) New starting compound: Pimeloyl-CoA => 8-Amino-7-oxononanoate. Reaction R03210.
3) 8-Amino-7-oxononanoate => 7,8-Diaminononanoate. S-Adenosyl-L-methionine + 8-Amino-7-oxononanoate <=> S-Adenosyl-4-methylthio-2-oxobutanoate + 7,8-Diaminononanoate (R03231, EC 2.6.1.62). Catalysed by adenosylmethionine---8-amino-7-oxononanoate aminotransferase: ABDE16_32345.
4) 7,8-Diaminononanoate => Dethiobiotin. ATP + 7,8-Diaminononanoate + CO2 <=> ADP + Orthophosphate + Dethiobiotin (R03182, EC 6.3.3.3). Catalysed by dethiobiotin synthetase: bioD (ABDE16_32340).
5) Dethiobiotin => Biotin. Dethiobiotin + Sulfur donor + 2 S-Adenosyl-L-methionine + 2 e- + 2 H+ <=> Biotin + 2 L-Methionine + 2 5'-Deoxyadenosine (R01078, EC 2.8.1.6). Catalysed by biotin synthase: bioB (ABDE16_32350).

Further reactions
  Malonyl-[acp] methyl ester => 3-Ketoglutaryl-[acp] methyl ester. Malonyl-[acp] methyl ester + Malonyl-[acyl-carrier protein] <=> 3-Ketoglutaryl-[acp] methyl ester + CO2 + Acyl-carrier protein (R10115, EC 2.3.1.179). Catalysed by 3-oxoacyl-[acyl-carrier-protein] synthase II: ABDE16_25150.
  Glutaryl-[acp] methyl ester => 3-Ketopimeloyl-[acp] methyl ester. Glutaryl-[acp] methyl ester + Malonyl-[acyl-carrier protein] <=> 3-Ketopimeloyl-[acp] methyl ester + CO2 + Acyl-carrier protein (R10119, EC 2.3.1.179). Catalysed by 3-oxoacyl-[acyl-carrier-protein] synthase II: ABDE16_25150.
  8-Amino-7-(carboxyamino)nonanoate => Dethiobiotin. 8-Amino-7-(carboxyamino)nonanoate + ATP <=> Dethiobiotin + ADP + Orthophosphate (R12934, EC 6.3.3.3). Catalysed by dethiobiotin synthetase: bioD.

Modules complete in this genome
  Biotin biosynthesis, pimeloyl-ACP/CoA => biotin (M00123)
